PWY-8148 in an organism or community that the file does not name
Subsystem of filtered-Reactions.tbl (DriesClose/Validation-PaRMMoSaHN), a genome-scale metabolic model of an organism or community that the file does not name. It holds 6 reactions and 1 gene.

1. ATP:NAD+ 2'-phosphotransferase, EC 2.7.1.23
   ATP + NAD => H+ + ADP + NADP  (cytosol)
   Genes: BCPNCO_10660
   KEGG R00104; MetaNetX MNXR101882

2. NAD kinase (GTP), EC 2.7.1.23
   NAD + GTP => H+ + NADP + GDP  (cytosol)
   Genes: BCPNCO_10660

3. NAD kinase (dATP), EC 2.7.1.23
   NAD + dATP => H+ + NADP + dADP  (cytosol)
   Genes: BCPNCO_10660

4. NAD kinase (dGTP), EC 2.7.1.23
   NAD + dGTP => H+ + NADP + dGDP  (cytosol)
   Genes: BCPNCO_10660

5. NAD kinase (dCTP), EC 2.7.1.23
   NAD + dCTP => H+ + NADP + dCDP  (cytosol)
   Genes: BCPNCO_10660

6. NAD kinase (dTTP), EC 2.7.1.23
   NAD + TTP => H+ + NADP + dTDP  (cytosol)
   Genes: BCPNCO_10660